Inositol phosphate metabolism in Desulforudis audaxviator (strain MP104C)
Subsystem of Path2Models BMID000000141655, a genome-scale metabolic model of Desulforudis audaxviator (strain MP104C). It holds 1 reaction and 1 gene.
The model assigns no subsystems; reactions are grouped by the KEGG pathway of their KEGG reaction, so a group may be only a fragment of its pathway. Arrows are two-way because the pipeline did not curate directions.

1. D-glyceraldehyde-3-phosphate aldose-ketose-isomerase, EC 5.3.1.1
   glycerone phosphate ⇌ D-glyceraldehyde 3-phosphate  (intracellular)
   Genes: Daud_0304